Pathway: Carbon metabolism - Actinomyces sp. Chiba101
KEGG pathway actc01200
Organism: Actinomyces sp. Chiba101 (Prokaryotes > Bacteria > Actinomycetota > Actinomyces)
Derived from the reference map by orthology, which does not show that the pathway is active here.
Class: Pathway map

Pentose phosphate pathway (Pentose phosphate cycle) (module M00004, complete in this genome)
1. beta-D-Glucose 6-phosphate => D-Glucono-1,5-lactone 6-phosphate. beta-D-Glucose 6-phosphate + NADP+ <=> D-Glucono-1,5-lactone 6-phosphate + NADPH + H+ (R02736, EC 1.1.1.363, 1.1.1.49). Catalysed by glucose-6-phosphate 1-dehydrogenase: CHIBA101_1233. Alternatively: beta-D-Glucose 6-phosphate + NAD+ <=> D-Glucono-1,5-lactone 6-phosphate + NADH + H+ (R10907, EC 1.1.1.363). Catalysed by glucose-6-phosphate 1-dehydrogenase: CHIBA101_1233.
2. D-Glucono-1,5-lactone 6-phosphate => 6-Phospho-D-gluconate. D-Glucono-1,5-lactone 6-phosphate + H2O <=> 6-Phospho-D-gluconate (R02035, EC 3.1.1.31). Catalysed by 6-phosphogluconolactonase: CHIBA101_1231.
3. 6-Phospho-D-gluconate => D-Ribulose 5-phosphate. 6-Phospho-D-gluconate + NADP+ <=> D-Ribulose 5-phosphate + CO2 + NADPH + H+ (R01528, EC 1.1.1.44). Catalysed by 6-phosphogluconate dehydrogenase: CHIBA101_1234. Alternatively: 6-Phospho-D-gluconate + NAD+ <=> D-Ribulose 5-phosphate + CO2 + NADH + H+ (R10221, EC 1.1.1.343). Catalysed by 6-phosphogluconate dehydrogenase: CHIBA101_1234.
4. D-Ribulose 5-phosphate <=> D-Xylulose 5-phosphate (R01529, EC 5.1.3.1). Catalysed by ribulose-phosphate 3-epimerase: CHIBA101_1283.
5. From the product of step 3: D-Ribulose 5-phosphate <=> D-Ribose 5-phosphate. D-Ribose 5-phosphate <=> D-Ribulose 5-phosphate (R01056, EC 5.3.1.6). Catalysed by ribose 5-phosphate isomerase B: CHIBA101_0520, CHIBA101_1804.
6. D-Ribose 5-phosphate + D-Xylulose 5-phosphate <=> Sedoheptulose 7-phosphate + D-Glyceraldehyde 3-phosphate. Sedoheptulose 7-phosphate + D-Glyceraldehyde 3-phosphate <=> D-Ribose 5-phosphate + D-Xylulose 5-phosphate (R01641, EC 2.2.1.1). Catalysed by transketolase: CHIBA101_0519, CHIBA101_2388, CHIBA101_2389.
7. Sedoheptulose 7-phosphate + D-Glyceraldehyde 3-phosphate <=> D-Erythrose 4-phosphate + D-Fructose 6-phosphate (R08575, EC 2.2.1.2). Catalysed by transaldolase: CHIBA101_0667.
8. D-Erythrose 4-phosphate + D-Xylulose 5-phosphate <=> D-Fructose 6-phosphate + D-Glyceraldehyde 3-phosphate. D-Fructose 6-phosphate + D-Glyceraldehyde 3-phosphate <=> D-Erythrose 4-phosphate + D-Xylulose 5-phosphate (R01067, EC 2.2.1.1). Catalysed by transketolase: CHIBA101_0519, CHIBA101_2388, CHIBA101_2389.
9. D-Fructose 6-phosphate <=> alpha-D-Glucose 6-phosphate. alpha-D-Glucose 6-phosphate <=> D-Fructose 6-phosphate (R13199, EC 5.3.1.9). Catalysed by glucose-6-phosphate isomerase: CHIBA101_1216.
10. alpha-D-Glucose 6-phosphate <=> beta-D-Glucose 6-phosphate (R02739, EC 5.3.1.9). Catalysed by glucose-6-phosphate isomerase: CHIBA101_1216.

Glycolysis (Embden-Meyerhof pathway), glucose => pyruvate (module M00001, complete in this genome)
1. alpha-D-Glucose => alpha-D-Glucose 6-phosphate. ATP + alpha-D-Glucose <=> ADP + alpha-D-Glucose 6-phosphate (R01786, EC 2.7.1.2). Catalysed by glucokinase: CHIBA101_1665, CHIBA101_2370. Alternatively: Polyphosphate + alpha-D-Glucose <=> Polyphosphate + alpha-D-Glucose 6-phosphate (R02189, EC 2.7.1.63). Catalysed by polyphosphate glucokinase: CHIBA101_0626.
2. alpha-D-Glucose 6-phosphate <=> D-Fructose 6-phosphate. Reaction R13199 (CHIBA101_1216), as in step 9 of module M00004.
3. D-Fructose 6-phosphate => D-Fructose 1,6-bisphosphate. ATP + D-Fructose 6-phosphate <=> ADP + D-Fructose 1,6-bisphosphate (R00756, EC 2.7.1.11). Catalysed by 6-phosphofructokinase 1: CHIBA101_1822.
4. D-Fructose 1,6-bisphosphate <=> Glycerone phosphate + D-Glyceraldehyde 3-phosphate (R01068, EC 4.1.2.13). Catalysed by fructose-bisphosphate aldolase, class I: CHIBA101_0058; fructose-bisphosphate aldolase, class II: CHIBA101_0344.
5. Glycerone phosphate <=> D-Glyceraldehyde 3-phosphate. D-Glyceraldehyde 3-phosphate <=> Glycerone phosphate (R01015, EC 5.3.1.1). Catalysed by triosephosphate isomerase (TIM): CHIBA101_1205.
6. D-Glyceraldehyde 3-phosphate <=> 3-Phospho-D-glyceroyl phosphate. D-Glyceraldehyde 3-phosphate + Orthophosphate + NAD+ <=> 3-Phospho-D-glyceroyl phosphate + NADH + H+ (R01061, EC 1.2.1.12). Catalysed by glyceraldehyde 3-phosphate dehydrogenase (phosphorylating): CHIBA101_1203.
7. 3-Phospho-D-glyceroyl phosphate <=> 3-Phospho-D-glycerate. ATP + 3-Phospho-D-glycerate <=> ADP + 3-Phospho-D-glyceroyl phosphate (R01512, EC 2.7.2.3). Catalysed by phosphoglycerate kinase: CHIBA101_1204.
8. 3-Phospho-D-glycerate <=> 2-Phospho-D-glycerate. 2-Phospho-D-glycerate <=> 3-Phospho-D-glycerate (R01518, EC 5.4.2.11). Catalysed by 2,3-bisphosphoglycerate-dependent phosphoglycerate mutase: CHIBA101_0282.
9. 2-Phospho-D-glycerate <=> Phosphoenolpyruvate. 2-Phospho-D-glycerate <=> Phosphoenolpyruvate + H2O (R00658, EC 4.2.1.11). Catalysed by enolase 1/2/3: CHIBA101_2141.
10. Phosphoenolpyruvate => Pyruvate. ATP + Pyruvate <=> ADP + Phosphoenolpyruvate (R00200, EC 2.7.1.40). Catalysed by pyruvate kinase: CHIBA101_1166.

Citrate cycle, second carbon oxidation, 2-oxoglutarate => oxaloacetate (module M00011, complete in this genome)
1. 2-Oxoglutarate + Enzyme N6-(lipoyl)lysine => [Dihydrolipoyllysine-residue succinyltransferase] S-succinyldihydrolipoyllysine. 2-Oxoglutarate + Thiamin diphosphate <=> 3-Carboxy-1-hydroxypropyl-ThPP + CO2 (R00621, EC 1.2.4.2). Catalysed by multifunctional 2-oxoglutarate metabolism enzyme: CHIBA101_1862. Then: 3-Carboxy-1-hydroxypropyl-ThPP + Enzyme N6-(lipoyl)lysine <=> [Dihydrolipoyllysine-residue succinyltransferase] S-succinyldihydrolipoyllysine + Thiamin diphosphate (R03316, EC 1.2.4.2). Catalysed by multifunctional 2-oxoglutarate metabolism enzyme: CHIBA101_1862. Alternatively: 2-Oxoglutarate + Enzyme N6-(lipoyl)lysine <=> [Dihydrolipoyllysine-residue succinyltransferase] S-succinyldihydrolipoyllysine + CO2 (R01700, EC 1.2.4.2). Catalysed by multifunctional 2-oxoglutarate metabolism enzyme: CHIBA101_1862.
2. [Dihydrolipoyllysine-residue succinyltransferase] S-succinyldihydrolipoyllysine => Succinyl-CoA + Enzyme N6-(dihydrolipoyl)lysine. Succinyl-CoA + Enzyme N6-(dihydrolipoyl)lysine <=> CoA + [Dihydrolipoyllysine-residue succinyltransferase] S-succinyldihydrolipoyllysine (R02570, EC 2.3.1.61). Catalysed by multifunctional 2-oxoglutarate metabolism enzyme: CHIBA101_1862.
3. Enzyme N6-(dihydrolipoyl)lysine => Enzyme N6-(lipoyl)lysine. Enzyme N6-(dihydrolipoyl)lysine + NAD+ <=> Enzyme N6-(lipoyl)lysine + NADH + H+ (R07618, EC 1.8.1.4). Catalysed by dihydrolipoyl dehydrogenase: CHIBA101_1390.
4. Succinyl-CoA <=> Succinate. ATP + Succinate + CoA <=> ADP + Orthophosphate + Succinyl-CoA (R00405, EC 6.2.1.5). Catalysed by succinyl-CoA synthetase alpha subunit: CHIBA101_1820; succinyl-CoA synthetase beta subunit: CHIBA101_1821.
5. Succinate <=> Fumarate. Quinone + Succinate <=> Hydroquinone + Fumarate (R02164, EC 1.3.5.1). Catalysed by succinate dehydrogenase flavoprotein subunit: CHIBA101_0642; succinate dehydrogenase iron-sulfur subunit: CHIBA101_0643.
6. Fumarate <=> (S)-Malate. (S)-Malate <=> Fumarate + H2O (R01082, EC 4.2.1.2). Catalysed by fumarate hydratase, class II: CHIBA101_0855.
7. (S)-Malate <=> Oxaloacetate. (S)-Malate + NAD+ <=> Oxaloacetate + NADH + H+ (R00342, EC 1.1.1.37). Catalysed by malate dehydrogenase: CHIBA101_0785.

Serine biosynthesis, glycerate-3P => serine (module M00020, complete in this genome)
1. 3-Phospho-D-glycerate => 3-Phosphonooxypyruvate. 3-Phospho-D-glycerate + NAD+ <=> 3-Phosphonooxypyruvate + NADH + H+ (R01513, EC 1.1.1.95). Catalysed by D-3-phosphoglycerate dehydrogenase / 2-oxoglutarate reductase: CHIBA101_2399.
2. 3-Phosphonooxypyruvate => O-Phospho-L-serine. O-Phospho-L-serine + 2-Oxoglutarate <=> 3-Phosphonooxypyruvate + L-Glutamate (R04173, EC 2.6.1.52). Catalysed by phosphoserine aminotransferase: CHIBA101_2400.
3. O-Phospho-L-serine => L-Serine. O-Phospho-L-serine + H2O <=> L-Serine + Orthophosphate (R00582, EC 3.1.3.3). Catalysed by phosphoserine phosphatase: CHIBA101_1074.

Citrate cycle, first carbon oxidation, oxaloacetate => 2-oxoglutarate (module M00010, complete in this genome)
1. Oxaloacetate + Acetyl-CoA <=> Citrate. Citrate + CoA <=> Acetyl-CoA + H2O + Oxaloacetate (R00351, EC 2.3.3.1). Catalysed by citrate synthase: CHIBA101_2060.
2. Citrate => Isocitrate. Citrate <=> cis-Aconitate + H2O (R01325, EC 4.2.1.3). Catalysed by aconitate hydratase A / 2-methylisocitrate dehydratase: CHIBA101_1119. Then: Isocitrate <=> cis-Aconitate + H2O (R01900, EC 4.2.1.3). Catalysed by aconitate hydratase A / 2-methylisocitrate dehydratase: CHIBA101_1119. Alternatively: Citrate <=> Isocitrate (R01324, EC 4.2.1.3). Catalysed by aconitate hydratase A / 2-methylisocitrate dehydratase: CHIBA101_1119.
3. Isocitrate => 2-Oxoglutarate. Isocitrate + NADP+ <=> Oxalosuccinate + NADPH + H+ (R01899, EC 1.1.1.42). Catalysed by isocitrate dehydrogenase: CHIBA101_1877. Then: Oxalosuccinate <=> 2-Oxoglutarate + CO2 (R00268, EC 1.1.1.42). Catalysed by isocitrate dehydrogenase: CHIBA101_1877. Alternatively: Isocitrate + NADP+ <=> 2-Oxoglutarate + CO2 + NADPH + H+ (R00267, EC 1.1.1.42). Catalysed by isocitrate dehydrogenase: CHIBA101_1877.

Cysteine biosynthesis, serine => cysteine (module M00021, complete in this genome)
1. L-Serine => O-Acetyl-L-serine. L-Serine + Acetyl-CoA <=> O-Acetyl-L-serine + CoA (R00586, EC 2.3.1.30). Catalysed by serine O-acetyltransferase: CHIBA101_1801.
2. O-Acetyl-L-serine + Hydrogen sulfide => L-Cysteine. O-Acetyl-L-serine + Hydrogen sulfide <=> L-Cysteine + Acetate (R00897, EC 2.5.1.47). Catalysed by cysteine synthase: CHIBA101_1800.

Phosphate acetyltransferase-acetate kinase pathway, acetyl-CoA => acetate (module M00579, complete in this genome)
1. Acetyl-CoA <=> Acetyl phosphate. Acetyl-CoA + Orthophosphate <=> CoA + Acetyl phosphate (R00230, EC 2.3.1.8). Catalysed by phosphate acetyltransferase: CHIBA101_0656.
2. Acetyl phosphate <=> Acetate. ATP + Acetate <=> ADP + Acetyl phosphate (R00315, EC 2.7.2.1). Catalysed by acetate kinase: CHIBA101_0655.

Glycine cleavage system (module M00621, partly present)
1. Glycine + Lipoylprotein => [Protein]-S8-aminomethyldihydrolipoyllysine + CO2. Reaction R03425. No gene is listed for this step.
2. [Protein]-S8-aminomethyldihydrolipoyllysine + Tetrahydrofolate <=> Dihydrolipoylprotein + 5,10-Methylenetetrahydrofolate + Ammonia (R04125, EC 2.1.2.10). Catalysed by glycine cleavage system T protein (aminomethyltransferase): CHIBA101_1600.
3. Dihydrolipoylprotein => Lipoylprotein. Dihydrolipoylprotein + NAD+ <=> Lipoylprotein + NADH + H+ (R03815, EC 1.8.1.4). Catalysed by dihydrolipoyl dehydrogenase: CHIBA101_1390.
4. From the substrate of step 2: Glycine + Tetrahydrofolate => Ammonia + 5,10-Methylenetetrahydrofolate. Glycine + Tetrahydrofolate + NAD+ <=> 5,10-Methylenetetrahydrofolate + Ammonia + CO2 + NADH + H+ (R01221, EC 1.4.1.27). Catalysed by dihydrolipoyl dehydrogenase: CHIBA101_1390; glycine cleavage system T protein (aminomethyltransferase): CHIBA101_1600.

Further reactions
Acetyl-CoA => Malonyl-CoA. ATP + Acetyl-CoA + HCO3- <=> ADP + Orthophosphate + Malonyl-CoA (R00742, EC 6.4.1.2). Catalysed by acetyl-CoA/propionyl-CoA/long-chain acyl-CoA carboxylase, biotin carboxylase, biotin carboxyl carrier protein: CHIBA101_1281.
Propanoyl-CoA => (S)-Methylmalonyl-CoA. ATP + Propanoyl-CoA + HCO3- <=> ADP + Orthophosphate + (S)-Methylmalonyl-CoA (R01859, EC 6.4.1.3). Catalysed by propionyl-CoA carboxylase beta subunit: CHIBA101_1280; acetyl-CoA/propionyl-CoA/long-chain acyl-CoA carboxylase, biotin carboxylase, biotin carboxyl carrier protein: CHIBA101_1281.
D-Erythrose 4-phosphate + Glycerone phosphate => Sedoheptulose 1,7-bisphosphate. Sedoheptulose 1,7-bisphosphate <=> Glycerone phosphate + D-Erythrose 4-phosphate (R01829, EC 4.1.2.13). Catalysed by fructose-bisphosphate aldolase, class I: CHIBA101_0058; fructose-bisphosphate aldolase, class II: CHIBA101_0344.
Pyruvate => Phosphoenolpyruvate. ATP + Pyruvate + Orthophosphate <=> AMP + Phosphoenolpyruvate + Diphosphate (R00206, EC 2.7.9.1). Catalysed by pyruvate, orthophosphate dikinase: CHIBA101_0447.
Glycine => L-Serine. 5,10-Methylenetetrahydrofolate + Glycine + H2O <=> Tetrahydrofolate + L-Serine (R00945, EC 2.1.2.1). Catalysed by glycine hydroxymethyltransferase: CHIBA101_0732.
(S)-Malate <=> Pyruvate. (S)-Malate + NAD+ <=> Pyruvate + CO2 + NADH + H+ (R00214, EC 1.1.1.38). Catalysed by malate dehydrogenase (oxaloacetate-decarboxylating): CHIBA101_1723.
10-Formyltetrahydrofolate => 5,10-Methenyltetrahydrofolate. 5,10-Methenyltetrahydrofolate + H2O <=> 10-Formyltetrahydrofolate + H+ (R01655, EC 3.5.4.9). Catalysed by methylenetetrahydrofolate dehydrogenase (NADP+) / methenyltetrahydrofolate cyclohydrolase: CHIBA101_0733.
5,10-Methenyltetrahydrofolate => 5,10-Methylenetetrahydrofolate. 5,10-Methylenetetrahydrofolate + NADP+ <=> 5,10-Methenyltetrahydrofolate + NADPH (R01220, EC 1.5.1.5). Catalysed by methylenetetrahydrofolate dehydrogenase (NADP+) / methenyltetrahydrofolate cyclohydrolase: CHIBA101_0733.
5,10-Methylenetetrahydrofolate => 5-Methyltetrahydrofolate. 5-Methyltetrahydrofolate + NAD+ <=> 5,10-Methylenetetrahydrofolate + NADH + H+ (R07168, EC 1.5.1.54). Catalysed by methylenetetrahydrofolate reductase (NADH): CHIBA101_0294.
3-Oxopropanoate => Acetyl-CoA. 3-Oxopropanoate + CoA + NAD+ <=> Acetyl-CoA + CO2 + NADH + H+ (R00705, EC 1.2.1.18, 1.2.1.27). Catalysed by malonate-semialdehyde dehydrogenase (acetylating) / methylmalonate-semialdehyde dehydrogenase: CHIBA101_0673.
3-Oxopropanoate => Acetyl-CoA. 3-Oxopropanoate + CoA + NADP+ <=> Acetyl-CoA + CO2 + NADPH + H+ (R00706, EC 1.2.1.18). Catalysed by malonate-semialdehyde dehydrogenase (acetylating) / methylmalonate-semialdehyde dehydrogenase: CHIBA101_0673.
2-Dehydro-3-deoxy-D-gluconate => 2-Dehydro-3-deoxy-6-phospho-D-gluconate. ATP + 2-Dehydro-3-deoxy-D-gluconate <=> ADP + 2-Dehydro-3-deoxy-6-phospho-D-gluconate (R01541, EC 2.7.1.45). Catalysed by 2-dehydro-3-deoxygluconokinase: CHIBA101_0542.
D-Ribose 5-phosphate <=> 5-Phospho-alpha-D-ribose 1-diphosphate. ATP + D-Ribose 5-phosphate <=> AMP + 5-Phospho-alpha-D-ribose 1-diphosphate (R01049, EC 2.7.6.1). Catalysed by ribose-phosphate pyrophosphokinase: CHIBA101_2147.
(Z)-But-2-ene-1,2,3-tricarboxylate <=> (2S,3R)-3-Hydroxybutane-1,2,3-tricarboxylate. (2S,3R)-3-Hydroxybutane-1,2,3-tricarboxylate <=> (Z)-But-2-ene-1,2,3-tricarboxylate + H2O (R04425, EC 4.2.1.99). Catalysed by aconitate hydratase A / 2-methylisocitrate dehydratase: CHIBA101_1119.
Pyruvate => Acetyl-CoA. Pyruvate + CoA + NAD+ <=> Acetyl-CoA + CO2 + NADH + H+ (R00209, EC 1.2.1.104). Catalysed by pyruvate dehydrogenase E1 component: CHIBA101_1422; dihydrolipoyl dehydrogenase: CHIBA101_1390; pyruvate dehydrogenase E2 component (dihydrolipoyllysine-residue acetyltransferase): CHIBA101_1391.
2-Oxoglutarate => Succinyl-CoA. 2-Oxoglutarate + CoA + NAD+ <=> Succinyl-CoA + CO2 + NADH + H+ (R08549, EC 1.2.1.105). Catalysed by dihydrolipoyl dehydrogenase: CHIBA101_1390; multifunctional 2-oxoglutarate metabolism enzyme: CHIBA101_1862.
alpha-D-Glucose 6-phosphate <=> beta-D-Fructose 6-phosphate (R02740, EC 5.3.1.9). Catalysed by glucose-6-phosphate isomerase: CHIBA101_1216.
L-Serine => Ammonia + Pyruvate. L-Serine <=> Pyruvate + Ammonia (R00220, EC 4.3.1.19). Catalysed by threonine dehydratase: CHIBA101_2122.
Ammonia => Carbamoyl phosphate. ATP + Ammonia + HCO3- <=> ADP + Carbamoyl phosphate + H2O (R00150, EC 2.7.2.2). Catalysed by carbamate kinase: CHIBA101_0265, CHIBA101_2394.
D-Gluconic acid => 6-Phospho-D-gluconate. ATP + D-Gluconic acid <=> ADP + 6-Phospho-D-gluconate (R01737, EC 2.7.1.12). Catalysed by gluconokinase: CHIBA101_0422.

Modules complete in this genome
Serine biosynthesis, glycerate-3P => serine (M00020)
Cysteine biosynthesis, serine => cysteine (M00021)
Citrate cycle, first carbon oxidation, oxaloacetate => 2-oxoglutarate (M00010)
Citrate cycle, second carbon oxidation, 2-oxoglutarate => oxaloacetate (M00011)
Glycolysis, core module involving three-carbon compounds (M00002)
Pentose phosphate pathway (Pentose phosphate cycle) (M00004)
PRPP biosynthesis, ribose-5P => PRPP (M00005)
Pentose phosphate pathway, oxidative phase, glucose-6P => ribulose-5P (M00006)
Glycolysis (Embden-Meyerhof pathway), glucose => pyruvate (M00001)
Pentose phosphate pathway, non-oxidative phase, fructose-6P => ribose-5P (M00007)
Phosphate acetyltransferase-acetate kinase pathway, acetyl-CoA => acetate (M00579)
Pyruvate oxidation, pyruvate => acetyl-CoA (M00307)
